Model Exported from COBRA Toolbox (emilpaulitz/PCM): IMP synthesis
Organism: an organism or community that the file does not name
7 reactions and 7 genes.

- 10-Formyltetrahydrofolate + 5-amino-1-(5-phospho-D-ribosyl)imidazole-4-carboxamide => 5,6,7,8-Tetrahydrofolate + 5-Formamidoimidazole-4-carboxamide ribotide in the chloroplast. AICAR transformylase (EC 2.1.2.3), encoded by LOC102602993 or lcl_NW_006239233.1_prot_XP_006359945.1_27406.
- Adenosine 5-triphosphate + Glycine + 5-phospho-beta-D-ribosylaminium => Adenosine 5-diphosphate + Orthophosphate + H+, proton + 5-phosphoribosylglycineamide in the chloroplast. PRAM_GAR lygase (EC 6.3.4.13), encoded by LOC102587923.
- 10-Formyltetrahydrofolate + 5-phosphoribosylglycineamide => H+, proton + 5,6,7,8-Tetrahydrofolate + 5-phosphoribosyl-formylglycinamide in the chloroplast. MTHF_nfgar formyltransferase (EC 2.1.2.2), encoded by LOC102577623.
- H2O, water + Adenosine 5-triphosphate + Glutamine + 5-phosphoribosyl-formylglycinamide => Adenosine 5-diphosphate + Orthophosphate + Glutamate + H+, proton + 5-phosphoribosyl-N-formyl glycineamidine in the chloroplast. FGAM_L-glutamate amido-ligase (EC 6.3.5.3), no gene assigned.
- Adenosine 5-triphosphate + 5-phosphoribosyl-N-formyl glycineamidine => Adenosine 5-diphosphate + Orthophosphate + H+, proton + 5-Aminoimidazole ribonucleotide in the chloroplast. 2-Formamido-5-phospo-ribosyl acetamide cyclo-ligase (EC 6.3.3.1), encoded by lcl_NW_006239473.1_prot_NP_001274931.1_34271.
- CO2, carbon dioxide + 5-Aminoimidazole ribonucleotide => H+, proton + 5-amino-1-(5-phosphonato-D-ribosyl)imidazolium-4-carboxylate in the chloroplast. PIMCAR carboxy-lyase (EC 4.1.1.21), encoded by LOC102597319.
- Adenosine 5-triphosphate + Aspartate + 5-amino-1-(5-phosphonato-D-ribosyl)imidazolium-4-carboxylate => Adenosine 5-diphosphate + Orthophosphate + 2 H+, proton + (2S)-2-[5-amino-1-(5-O-phosphonato-beta-D-ribosyl)imidazole-4-carboxamido]succinate in the chloroplast. SAICAR synthetase (EC 6.3.2.6), encoded by LOC102590549.